A KEGG organism pathway
Organism: Candidatus Portiera aleyrodidarum AF-CAI (Prokaryotes > Bacteria > other Gammaproteobacteria > Portiera)
Genes are placed on KEGG's reference pathway by orthology. The organism may not use every step.

[Reaction sequence 1]
1) Pyruvate + Thiamin diphosphate => 2-(alpha-Hydroxyethyl)thiamine diphosphate. Pyruvate + Thiamin diphosphate <=> 2-(alpha-Hydroxyethyl)thiamine diphosphate + CO2 (R00014, EC 1.2.4.1). Catalysed by pyruvate dehydrogenase E1 component: aceE (PLF_173).
2) 2-(alpha-Hydroxyethyl)thiamine diphosphate + Enzyme N6-(lipoyl)lysine <=> [Dihydrolipoyllysine-residue acetyltransferase] S-acetyldihydrolipoyllysine + Thiamin diphosphate (R03270, EC 1.2.4.1). Catalysed by pyruvate dehydrogenase E1 component: aceE.
3) [Dihydrolipoyllysine-residue acetyltransferase] S-acetyldihydrolipoyllysine <=> Acetyl-CoA + Enzyme N6-(dihydrolipoyl)lysine. Acetyl-CoA + Enzyme N6-(dihydrolipoyl)lysine <=> CoA + [Dihydrolipoyllysine-residue acetyltransferase] S-acetyldihydrolipoyllysine (R02569, EC 2.3.1.12). Catalysed by pyruvate dehydrogenase E2 component (dihydrolipoyllysine-residue acetyltransferase): aceF (PLF_172).
* Alternative to steps 1-3: Pyruvate => Acetyl-CoA. Pyruvate + CoA + NAD+ <=> Acetyl-CoA + CO2 + NADH + H+ (R00209, EC 1.2.1.104). Catalysed by pyruvate dehydrogenase E1 component: aceE; dihydrolipoyl dehydrogenase: lpd (PLF_078); pyruvate dehydrogenase E2 component (dihydrolipoyllysine-residue acetyltransferase): aceF.
4) Enzyme N6-(dihydrolipoyl)lysine <=> Enzyme N6-(lipoyl)lysine. Enzyme N6-(dihydrolipoyl)lysine + NAD+ <=> Enzyme N6-(lipoyl)lysine + NADH + H+ (R07618, EC 1.8.1.4). Catalysed by dihydrolipoyl dehydrogenase: lpd.

[Further reactions]
* Acetyl-CoA => alpha-Isopropylmalate. alpha-Isopropylmalate + CoA <=> Acetyl-CoA + 3-Methyl-2-oxobutanoic acid + H2O (R01213, EC 2.3.3.13). Catalysed by 2-isopropylmalate synthase: leuA (PLF_042).

The pathway described above: Pyruvate metabolism - Candidatus Portiera aleyrodidarum AF-CAI
KEGG pathway pli00620
Class: Metabolism > Carbohydrate metabolism

[Modules complete in this genome]
* Pyruvate oxidation, pyruvate => acetyl-CoA (M00307)
